Aminoacyl-tRNA biosynthesis in an organism or community that the file does not name
Subsystem of Model Exported from COBRA Toolbox (emilpaulitz/PCM), a genome-scale metabolic model of an organism or community that the file does not name. It holds 21 reactions and 15 genes.

1. L-alanine:tRNA(Ala) ligase (AMP-forming), EC 6.1.1.7
   Adenosine 5-triphosphate + L-Alanine + tRNA(Ala) -> Diphosphate, Pyrophosphate + Adenosine 5-monophosphate + L-Alanyl-tRNA  (chloroplast)
   Genes: At5g22800
   KEGG R03038; MetaNetX MNXR147980
   Note: Imported from aragem model, gpr from Uniprot

2. L-Cysteine:tRNA(Cys) ligase (AMP-forming), EC 6.1.1.16
   Adenosine 5-triphosphate + Cysteine + tRNA(Cys) <-> Diphosphate, Pyrophosphate + Adenosine 5-monophosphate + L-Cysteinyl-tRNA(Cys)  (chloroplast)
   Genes: At2g31170
   KEGG R03650; MetaNetX MNXR153295

3. L-Methionine:tRNAMet ligase (AMP-forming), EC 6.1.1.10
   Adenosine 5-triphosphate + L-Methionine + tRNA(Met) <-> Diphosphate, Pyrophosphate + Adenosine 5-monophosphate + L-Methionyl-tRNA  (chloroplast)
   Genes: At3g55400
   KEGG R03659; MetaNetX MNXR145598

4. L-Isoleucine:tRNA(Ile) ligase (AMP-forming), EC 6.1.1.5
   Adenosine 5-triphosphate + L-Isoleucine + tRNA(Ile) <-> Diphosphate, Pyrophosphate + Adenosine 5-monophosphate + L-Isoleucyl-tRNA(Ile)  (chloroplast)
   Genes: At5g49030
   KEGG R03656; MetaNetX MNXR145293

5. L-Valine:tRNAVal ligase (AMP-forming), EC 6.1.1.9
   Adenosine 5-triphosphate + L-Valine + tRNA(Val) <-> Diphosphate, Pyrophosphate + Adenosine 5-monophosphate + L-Valyl-tRNA(Val)  (chloroplast)
   Genes: At5g16715
   KEGG R03665; MetaNetX MNXR146737

6. L-Tryptophan -tRNA(Trp) ligase (AMP-forming), EC 6.1.1.2
   Adenosine 5-triphosphate + L-Tryptophan + tRNA(Trp) <-> Diphosphate, Pyrophosphate + Adenosine 5-monophosphate + L-Tryptophanyl-tRNA(Trp)  (chloroplast)
   Genes: At2g25840
   KEGG R03664; MetaNetX MNXR146602

7. L-glutamine:tRNA(Gln) ligase (AMP-forming), EC 6.1.1.18
   Adenosine 5-triphosphate + Glutamine + tRNA(Gln) <-> Diphosphate, Pyrophosphate + Adenosine 5-monophosphate + Glutaminyl-tRNA  (chloroplast)
   KEGG R03652; MetaNetX MNXR145061

8. L-histidine:tRNA(His) ligase (AMP-forming), EC 6.1.1.21
   Adenosine 5-triphosphate + L-Histidine + tRNA(His) <-> Diphosphate, Pyrophosphate + Adenosine 5-monophosphate + L-Histidyl-tRNA(His)  (chloroplast)
   KEGG R03655; MetaNetX MNXR145211

9. L-leucine:tRNA(Leu) ligase (AMP-forming), EC 6.1.1.4
   Adenosine 5-triphosphate + L-Leucine + tRNA(Leu) <-> Diphosphate, Pyrophosphate + Adenosine 5-monophosphate + L-Leucyl-tRNA  (chloroplast)
   KEGG R03657; MetaNetX MNXR145430

10. L-phenylalanine:tRNA(Ala) ligase (AMP-forming), EC 6.1.1.20
   Adenosine 5-triphosphate + Phenylalanine + tRNA(Phe) <-> Diphosphate, Pyrophosphate + Adenosine 5-monophosphate + L-Phenylalanyl-tRNA(Phe)  (chloroplast)
   KEGG R03660; MetaNetX MNXR145999

11. L-threonine:tRNA(Thr) ligase (AMP-forming), EC 6.1.1.3
   Adenosine 5-triphosphate + L-Threonine + tRNA(Thr) <-> Diphosphate, Pyrophosphate + Adenosine 5-monophosphate + L-Threonyl-tRNA(Thr)  (chloroplast)
   KEGG R03663; MetaNetX MNXR146546

12. L-arginine:tRNA(Arg) ligase (AMP-forming), EC 6.1.1.19
   Adenosine 5-triphosphate + L-Arginine + tRNA(Arg) -> Diphosphate, Pyrophosphate + Adenosine 5-monophosphate + L-Arginyl-tRNA(Arg)  (chloroplast)
   Genes: At4g26300
   KEGG R03646; MetaNetX MNXR153018
   Note: Imported from aragem model, gpr from Uniprot

13. glycine:tRNA(Gly) ligase (AMP-forming), EC 6.1.1.14
   Adenosine 5-triphosphate + Glycine + tRNA(Gly) -> Diphosphate, Pyrophosphate + Adenosine 5-monophosphate + Glycyl-tRNA(Gly)  (chloroplast)
   Genes: At3g48110
   KEGG R03654; MetaNetX MNXR145097
   Note: Imported from aragem model, gpr from Uniprot

14. L-serine:tRNA(Ser) ligase (AMP-forming), EC 6.1.1.11
   Adenosine 5-triphosphate + Serine + tRNA(Ser) -> Diphosphate, Pyrophosphate + Adenosine 5-monophosphate + L-Seryl-tRNA(Ser)  (chloroplast)
   Genes: At1g11870
   KEGG R03662; MetaNetX MNXR146417
   Note: Imported from aragem model, gpr from Uniprot

15. L-lysine:tRNALys ligase (AMP-forming), EC 6.1.1.6
   Adenosine 5-triphosphate + Lysine + tRNA(Lys) -> Diphosphate, Pyrophosphate + Adenosine 5-monophosphate + L-Lysyl-tRNA  (chloroplast)
   Genes: At3g13490
   KEGG R03658; MetaNetX MNXR145483
   Note: Imported from aragem model, gpr from Uniprot

16. L-asparagine:tRNA(Asn) ligase (AMP-forming), EC 6.1.1.22
   Adenosine 5-triphosphate + L-Asparagine + tRNA(Asn) -> Diphosphate, Pyrophosphate + Adenosine 5-monophosphate + L-Asparaginyl-tRNA(Asn)  (chloroplast)
   Genes: At4g17300
   KEGG R03648; MetaNetX MNXR153028
   Note: Imported from aragem model, gpr from Uniprot

17. L-aspartate:tRNA(Asp) ligase (AMP-forming), EC 6.1.1.12, 6.1.1.23
   Adenosine 5-triphosphate + Aspartate + tRNA(Asp) -> Diphosphate, Pyrophosphate + Adenosine 5-monophosphate + L-Aspartyl-tRNA(Asp)  (chloroplast)
   Genes: At4g33760
   KEGG R05577; MetaNetX MNXR153040
   Note: Imported from aragem model, gpr from Uniprot

18. L-tyrosine:tRNA(Tyr) ligase (AMP-forming), EC 6.1.1.1
   Adenosine 5-triphosphate + L-Tyrosine + tRNA(Tyr) -> Diphosphate, Pyrophosphate + Adenosine 5-monophosphate + L-Tyrosyl-tRNA(Tyr)  (chloroplast)
   Genes: At3g02660
   KEGG R02918; MetaNetX MNXR146616
   Note: Imported from aragem model, gpr from Uniprot

19. L-proline:tRNA(Pro) ligase (AMP-forming), EC 6.1.1.15
   Adenosine 5-triphosphate + L-Proline + tRNA(Pro) -> Diphosphate, Pyrophosphate + Adenosine 5-monophosphate + L-Prolyl-tRNA(Pro)  (chloroplast)
   Genes: At5g52520
   KEGG R03661; MetaNetX MNXR146135
   Note: Imported from aragem model, gpr from Uniprot

20. L-glutamate:tRNA(Gln) ligase (AMP-forming), EC 6.1.1.24
   Adenosine 5-triphosphate + Glutamate + tRNA(Gln) -> Diphosphate, Pyrophosphate + Adenosine 5-monophosphate + L-Glutamyl-tRNA(Gln)  (chloroplast)
   KEGG R03651; MetaNetX MNXR145085
   Note: Evidence and GPR from Uniprot or BRENDA

21. Glu-tRNA(Gln):L-glutamine amido-ligase (ADP-forming), EC 6.3.5.7
   H2O, water + Adenosine 5-triphosphate + Glutamine + L-Glutamyl-tRNA(Gln) -> Adenosine 5-diphosphate + Orthophosphate + Glutamate + H+, proton + Glutaminyl-tRNA  (chloroplast)
   Genes: At3g25660
   KEGG R03905; MetaNetX MNXR145056
   Note: Evidence and GPR from Uniprot or BRENDA